Glycine, serine and threonine metabolism in Acinetobacter baumannii strain 470.2669
Subsystem of iCN718 strain model 470.2669, a genome-scale metabolic model of Acinetobacter baumannii strain 470.2669. It holds 20 reactions and 35 genes.

- L-Aspartate + ATP C10H12N5O13P3 -> 4-Phospho-L-aspartate + ADP C10H12N5O10P2 in the cytosol. Aspartate kinase (EC 2.7.2.4), encoded by ABAYE2596.
- 4-Phospho-L-aspartate + H+ + NADPH -> L-Aspartate 4-semialdehyde + NADP+ + Phosphate in the cytosol. Aspartate-semialdehyde dehydrogenase (EC 1.2.1.11), encoded by ABAYE3348.
- ATP C10H12N5O13P3 + L-Homoserine -> ADP C10H12N5O10P2 + H+ + O-Phospho-L-homoserine in the cytosol. Homoserine kinase (EC 2.7.1.39), encoded by ABAYE0244.
- H2O + O-Phospho-L-homoserine -> Phosphate + L-Threonine in the cytosol. Threonine synthase (EC 4.2.3.1), encoded by ABAYE3531.
- L-Threonine -> 2-Oxobutanoate + Ammonium in the cytosol. L-threonine deaminase (EC 4.3.1.19), encoded by ABAYE0691 or ABAYE1083 or ABAYE1649.
- ATP C10H12N5O13P3 + L-Threonine + TRNA(Thr) -> AMP C10H12N5O7P + Diphosphate + L-Threonyl-tRNA(Thr) in the cytosol. Threonyl-tRNA synthetase (EC 6.1.1.3), encoded by ABAYE3169.
- 3-Phospho-D-glycerate + NAD+ -> 3-Phosphohydroxypyruvate + H+ + NADH in the cytosol. Phosphoglycerate dehydrogenase (EC 1.1.1.95), encoded by ABAYE0332.
- 3-Phosphohydroxypyruvate + L-Glutamate -> 2-Oxoglutarate + O-Phospho-L-serine in the cytosol. Phosphoserine transaminase (EC 2.6.1.52), encoded by ABAYE0877.
- L-2,4-Diaminobutanoate + 2-Oxoglutarate + 2 H+ -> L-Aspartate 4-semialdehyde + L-Glutamate in the cytosol. DABAAT (EC 2.6.1.76), encoded by ABAYE1026.
- H2O + O-Phospho-L-serine -> Phosphate + L-Serine in the cytosol. Phosphoserine phosphatase (L-serine) (EC 3.1.3.3), encoded by ABAYE0098.
- L-Serine <-> Ammonium + Pyruvate in the cytosol. L-serine deaminase (EC 4.3.1.15, 4.3.1.17, 4.3.1.19), encoded by ABAYE2377 or (ABAYE0691 or ABAYE1083 or ABAYE1649).
- D-Serine <-> Ammonium + Pyruvate in the cytosol. D-serine deaminase (EC 4.3.1.18), encoded by ABAYE2819.
- ATP C10H12N5O13P3 + L-Serine + TRNA(Ser) -> AMP C10H12N5O7P + Diphosphate + L-Seryl-tRNA(Ser) in the cytosol. Seryl-tRNA synthetase (EC 6.1.1.11), encoded by ABAYE0757.
- L-Serine + 5,6,7,8-Tetrahydrofolate <-> Glycine + H2O + 5,10-Methylenetetrahydrofolate in the cytosol. Glycine hydroxymethyltransferase, reversible (EC 2.1.2.1), encoded by ABAYE2577 or ABAYE2646.
- ATP C10H12N5O13P3 + Glycine + TRNA(Gly) -> AMP C10H12N5O7P + Glycyl-tRNA(Gly) + Diphosphate in the cytosol. Glycyl-tRNA synthetase (EC 6.1.1.14), encoded by ABAYE0367 and ABAYE0368.
- Dihydrolipoyl carrier protein LarG + NAD+ -> H+ + Lipoyl carrier protein LarG + NADH in the cytosol. Dihydrolipoamide dehydrogenase, encoded by ABAYE0505 or ABAYE0782 or ABAYE1945.
- Betaine aldehyde + H2O + NAD+ -> Glycine betaine + 2 H+ + NADH in the cytosol. Betaine-aldehyde dehydrogenase (EC 1.2.1.8), encoded by ABAYE1066 or ABAYE2867.
- Betaine aldehyde + FAD + H2O -> FADH2 + Glycine betaine + 2 H+ in the cytosol. BEF, encoded by ABAYE2868.
- Aminoacetone + O2 <-> Hydrogen peroxide + Methylglyoxal + Ammonia in the cytosol. CAOPT, encoded by tynA.
- H+ + Methylglyoxal + NADPH -> Acetol cytosol + NADP+ in the cytosol. Aldose reductase (methylglyoxal) (EC 1.1.1, 1.1.1.-), encoded by ABAYE0043 or ABAYE0109 or ABAYE0479 or ABAYE2589 or ABAYE2607 or ABAYE2613 or ABAYE2845 or ABAYE3187 or ABAYE3378.